AGORA2 Helicobacter pylori ELS37: genome-scale metabolic model of Helicobacter pylori ELS37 (version 2.01)
AGORA2 reconstructs the metabolism of human-associated microbes: drafts from KBase/ModelSEED refined with the DEMETER pipeline (Heinken et al. 2023, PMID 36658342).

The model has 1288 reactions, 1332 metabolites and 617 genes. Metabolites by compartment: cytoplasm 1108, extracellular 112, periplasm 112.
Reactions are grouped by the subsystem they have in other AGORA2 strains.

Subsystems (reactions, genes):
- Transport, periplasmatic: 216, 0
- Glycerophospholipid metabolism: 148, 33
- Exchange/demand reaction: 126, 106
- Fatty acid synthesis: 99, 6
- Nucleotide interconversion: 52, 28
- Cell wall biosynthesis: 35, 26
- Lipopolysaccharide biosynthesis: 31, 20
- Folate metabolism: 25, 20
- Arginine and proline metabolism: 24, 32
- Glycolysis/gluconeogenesis: 21, 21
- Pentose phosphate pathway: 20, 17
- Ubiquinone and other terpenoid-quinone biosynthesis: 19, 8
- Peptide metabolism: 18, 2
- Xenobiotics metabolism: 18, 10
- Valine, leucine, and isoleucine metabolism: 15, 8
- Citric acid cycle: 15, 15
- Glycine, serine, alanine, and threonine metabolism: 15, 17
- NAD metabolism: 15, 12
- Terpenoid backbone biosynthesis: 14, 10
- Lysine metabolism: 13, 18
- Tryptophan metabolism: 13, 20
- Methionine and cysteine metabolism: 13, 12
- Flavonoid, isoflavonoid, and polyphenol metabolism: 13, 8
- Vitamin B6 metabolism: 12, 13
- CoA synthesis: 11, 10
- Purine synthesis: 11, 6
- Miscellaneous: 11, 16
- Vitamin B2 metabolism: 11, 11
- Purine catabolism: 10, 11
- Vitamin B12 metabolism: 10, 1
- Alanine and aspartate metabolism: 10, 10
- Phenylalanine metabolism: 10, 12
- Pyrimidine synthesis: 9, 12
- Fructose and mannose metabolism: 9, 11
- Glutathione metabolism: 8, 6
- Fatty acid oxidation: 8, 5
- Pyruvate metabolism: 8, 15
- Aminosugar metabolism: 8, 11
- Biotin metabolism: 8, 9
- Heme synthesis: 8, 8
- Pyrimidine catabolism: 7, 6
- Glutamate metabolism: 7, 8
- Thiamine metabolism: 7, 12
- Tyrosine metabolism: 6, 7
- Propanoate metabolism: 6, 8
- Pentose and glucuronate interconversions: 6, 7
- Respiration: 6, 6
- Sulfur metabolism: 5, 8
- Urea cycle: 5, 8
- Nucleotide sugar metabolism: 4, 2
- Phenylpropanoid biosynthesis: 4, 2
- Drug metabolism: 4, 1
- Galactose metabolism: 4, 8
- Cholesterol metabolism: 4, 3
- O-glycan degradation: 4, 1
- Unassigned: 4, 3
- Beta-alanine metabolism: 3, 4
- N-glycan degradation: 3, 3
- Tetrahydrobiopterin metabolism: 3, 2
- Methane metabolism: 3, 2
- Inositol phosphate metabolism: 3, 4
- ROS detoxification: 3, 7
- Ascorbate and aldarate metabolism: 2, 3
- Zeatin biosynthesis: 2, 2
- Aminobenzoate degradation: 2, 2
- Nucleotide salvage pathway: 2, 3
- Atrazine degradation: 2, 2
- Oxidative phosphorylation: 2, 3
- Squalene and cholesterol synthesis: 2, 3
- Bile acid metabolism: 2, 0
- tRNA Charging: 2, 3
- Glyoxylate and dicarboxylate metabolism: 2, 1
- Selenoamino acid metabolism: 2, 2
- Histidine metabolism: 2, 3
- Taurine and hypotaurine metabolism: 2, 4
- Limonene and pinene degradation: 2, 2
- Vitamin A metabolism: 2, 3
- Benzoate degradation: 1, 1
- Butanoate metabolism: 1, 2
- Carbon fixation pathways in prokaryotes: 1, 2
- Plant polysaccharide degradation: 1, 1
- Transport, extracellular: 1, 0
- C5-branched dibasic acid metabolism: 1, 2
- Geraniol degradation: 1, 2
- Sphingolipid metabolism: 1, 2
- Histone phosphorylation: 1, 2
- Naphthalene degradation: 1, 1
- Cyanoamino acid metabolism: 1, 2
- Starch and sucrose metabolism: 1, 1
- Isoquinoline alkaloid biosynthesis: 1, 1
- Others: 1, 2
- CoA catabolism: 1, 1
- Bile acid synthesis: 1, 2
- Reactions with no subsystem: 1, 0